One subsystem of AGORA2 Streptococcus mutans TCI 234, a genome-scale metabolic model of Streptococcus mutans TCI 234, version 2.01: 14 reactions and 19 genes.

1. ATP:Sedoheptulose 1-Phosphotransferase, EC 2.7.1.3
   Sedoheptulose + ATP <=> Sedoheptulose 1-phosphate + ADP + H+  (cytosol)
   Genes: KAI_RS0104950
   KEGG R03819

2. Phosphopentomutase, EC 5.4.2.-, 5.4.2.2, 5.4.2.7
   alpha-D-Ribose 1-phosphate <=> alpha-D-Ribose 5-phosphate  (cytosol)
   Genes: KAI_RS0105420 or I6L88_RS03340 [WP_002279978.1]
   MetaNetX MNXR103115

3. Phosphoribosylpyrophosphate Synthetase, EC 2.7.6.1
   ATP + alpha-D-Ribose 5-phosphate <=> AMP + H+ + 5-Phospho-alpha-D-ribose 1-diphosphate  (cytosol)
   Genes: KAI_RS0100135 or KAI_RS0104590
   MetaNetX MNXR103215

4. Ribose-5-Phosphate Isomerase, EC 5.3.1.6
   alpha-D-Ribose 5-phosphate <=> D-ribulose 5-phosphate(2-)  (cytosol)
   Genes: KAI_RS0105425 or rpiA [WP_002267456.1]
   MetaNetX MNXR104084

5. Ribulose 5-Phosphate 3-Epimerase, EC 5.1.3.1
   D-ribulose 5-phosphate(2-) <=> D-xylulose 5-phosphate(2-)  (cytosol)
   Genes: (KAI_RS0101520 or WP_002264901.1) or (WP_002264623.1 or KAI_RS0106355)
   KEGG R01529; MetaNetX MNXR104083

6. Transketolase, EC 2.2.1.1
   alpha-D-Ribose 5-phosphate + D-xylulose 5-phosphate(2-) <=> Glyceraldehyde 3-phosphate + Sedoheptulose 7-phosphate  (cytosol)
   Genes: WP_002280495.1 or KAI_RS0101235
   MetaNetX MNXR104868

7. 2-Deoxy-D-ribose-5-phosphate acetaldehyde-lyase, EC 4.1.2.4
   2-deoxy-D-ribose 5-phosphate(2-) <=> Acetaldehyde + Glyceraldehyde 3-phosphate  (cytosol)
   Genes: KAI_RS0104935
   MetaNetX MNXR50871

8. Transaldolase, EC 2.2.1.2
   Glyceraldehyde 3-phosphate + Sedoheptulose 7-phosphate <=> D-Erythrose 4-phosphate + D-Fructose 6-phosphate  (cytosol)
   Genes: KAI_RS0102160 or (I6L88_RS07820 [WP_002262762.1] or WP_019319212.1)
   KEGG R01827; MetaNetX MNXR104715

9. Sedoheptulose 1,7-bisphosphate D-glyceraldehyde-3-phosphate-lyase, EC 4.1.2.13
   Sedoheptulose 1,7-bisphosphate <=> Dihydroxyacetone phosphate + D-Erythrose 4-phosphate  (cytosol)
   Genes: KAI_RS0100450
   MetaNetX MNXR2186

10. Transketolase, EC 2.2.1.1
   D-Erythrose 4-phosphate + D-xylulose 5-phosphate(2-) <=> D-Fructose 6-phosphate + Glyceraldehyde 3-phosphate  (cytosol)
   Genes: WP_002280495.1 or KAI_RS0101235
   KEGG R01830; MetaNetX MNXR104869

11. ATPSedoheptulose 7-phosphate 1-phosphotransferase, EC 2.7.1.11
   ATP + Sedoheptulose 7-phosphate => ADP + H+ + Sedoheptulose 1,7-bisphosphate  (cytosol)
   Genes: KAI_RS0105230
   MetaNetX MNXR4174

12. Xylitol Dehydrogenase (D-Xyulose-Forming), EC 1.1.1.9
   NAD+ + xylitol <=> H+ + NADH + D-xylulose  (cytosol)
   MetaNetX MNXR84426

13. Xylulokinase, EC 2.7.1.17
   ATP + D-xylulose => ADP + H+ + D-xylulose 5-phosphate(2-)  (cytosol)
   KEGG R01639; MetaNetX MNXR105255

14. 2-Deoxy-D-Ribose 1-Phosphate 1, 5-Phosphomutase Ec:5.4.2.7
   2-Deoxy-D-ribose 1-phosphate <=> 2-deoxy-D-ribose 5-phosphate(2-)  (cytosol)
   Genes: KAI_RS0105420 or I6L88_RS03340 [WP_002279978.1]
   MetaNetX MNXR4396

Genes: KAI_RS0104935, KAI_RS0100450, KAI_RS0104950, KAI_RS0105230, KAI_RS0105420, I6L88_RS03340, KAI_RS0100135, KAI_RS0104590, KAI_RS0101520, WP_002264901.1, WP_002264623.1, KAI_RS0106355, KAI_RS0105425, rpiA, KAI_RS0102160, I6L88_RS07820, WP_019319212.1, WP_002280495.1, KAI_RS0101235

Subsystem: Pentose phosphate pathway